One subsystem of Model Exported from COBRA Toolbox (VorholtLab/PhyllosphereDynamics), a genome-scale metabolic model of an organism or community that the file does not name: 22 reactions and 19 genes.

- 2-Dehydro-D-gluconate + H+ + Nicotinamide adenine dinucleotide phosphate - reduced → D-Gluconate + Nicotinamide adenine dinucleotide phosphate in the cytosol. 2-dehydro-D-gluconate reductase (NADPH) (EC 1.1.1.215), encoded by WP_056429994.1 or WP_156361229.1. Rhea 16653, 16654; KEGG R01739; MetaNetX MNXR94784.
- ATP + D-Gluconate → 6-Phospho-D-gluconate + ADP + H+ in the cytosol. Gluconokinase (EC 2.7.1.12), encoded by WP_056435434.1. Rhea 19433, 19434; KEGG R01737; MetaNetX MNXR100390.
- 6-Phospho-D-gluconate → 2-Dehydro-3-deoxy-D-gluconate 6-phosphate + H_2O in the cytosol. 6-phosphogluconate dehydratase (EC 4.2.1.12), encoded by WP_056437545.1. Rhea 17277, 17278; KEGG R02036; MetaNetX MNXR97898.
- 2-Dehydro-3-deoxy-D-gluconate 6-phosphate → Glyceraldehyde 3-phosphate + Pyruvate in the cytosol. 2-dehydro-3-deoxy-phosphogluconate aldolase (EC 4.1.2.14, 4.1.2.55), encoded by WP_042482810.1. MetaNetX MNXR153443.
- Glyceraldehyde 3-phosphate + Sedoheptulose 7-phosphate ⇌ D-Erythrose 4-phosphate + D-Fructose 6-phosphate in the cytosol. Transaldolase (EC 2.2.1.2), encoded by WP_054146094.1. MetaNetX MNXR146501.
- Sedoheptulose 1,7-bisphosphate ⇌ Dihydroxyacetone phosphate + D-Erythrose 4-phosphate in the cytosol. Sedoheptulose 1,7-bisphosphate D-glyceraldehyde-3-phosphate-lyase (EC 4.1.2, 4.1.2.13), no gene assigned. Rhea 30167, 30168; KEGG R01829; MetaNetX MNXR146784.
- D-Erythrose 4-phosphate + D-Xylulose 5-phosphate ⇌ D-Fructose 6-phosphate + Glyceraldehyde 3-phosphate in the cytosol. Transketolase (EC 2.2.1.1), encoded by WP_054146095.1. MetaNetX MNXR146555.
- Alpha-D-Ribose 5-phosphate + D-Xylulose 5-phosphate ⇌ Glyceraldehyde 3-phosphate + Sedoheptulose 7-phosphate in the cytosol. Transketolase (EC 2.2.1.1), encoded by WP_054146095.1. MetaNetX MNXR104868.
- Glycylphenylalanine + H_2O → Glycine + L-Phenylalanine in the cytosol. Hydrolysis of glycylphenylalanine (EC 3.4.11.2), encoded by WP_056432533.1 or WP_056434870.1. MetaNetX MNXR152180.
- 6-phospho-D-glucono-1,5-lactone + H_2O → 6-Phospho-D-gluconate + H+ in the cytosol. 6-phosphogluconolactonase (EC 3.1.1.31), encoded by WP_056437543.1 or WP_236697093.1. Rhea 12556, 12557; KEGG R02035; MetaNetX MNXR188641.
- 6-Phospho-D-gluconate + Nicotinamide adenine dinucleotide phosphate → CO_2 + Nicotinamide adenine dinucleotide phosphate - reduced + D-Ribulose 5-phosphate in the cytosol. Phosphogluconate dehydrogenase (EC 1.1.1.351, 1.1.1.44), encoded by WP_056434346.1. Rhea 10116, 10117; KEGG R01528; MetaNetX MNXR100389.
- D-Ribulose 5-phosphate ⇌ D-Xylulose 5-phosphate in the cytosol. Ribulose 5-phosphate 3-epimerase (EC 5.1.3.1), encoded by WP_055972727.1. Rhea 13677, 13678; KEGG R01529; MetaNetX MNXR104083.
- Alpha-D-Ribose 5-phosphate ⇌ D-Ribulose 5-phosphate in the cytosol. Ribose-5-phosphate isomerase (EC 5.3.1.6), encoded by WP_043597130.1. KEGG R01056; MetaNetX MNXR189850.
- ATP + Deoxyribose → 2-Deoxy-D-ribose 5-phosphate + ADP + H+ in the cytosol. Deoxyribokinase (EC 2.7.1.15), no gene assigned. Rhea 30871, 30872; KEGG R02750; MetaNetX MNXR151238.
- 2-Deoxy-D-ribose 5-phosphate → Acetaldehyde + Glyceraldehyde 3-phosphate in the cytosol. Deoxyribose-phosphate aldolase (EC 4.1.2.4), encoded by WP_055972262.1. MetaNetX MNXR153400.
- Beta D glucose 6 phosphate + Nicotinamide adenine dinucleotide phosphate → 6-phospho-D-glucono-1,5-lactone + H+ + Nicotinamide adenine dinucleotide phosphate - reduced in the cytosol. Beta-D-Glucose-6-phosphate NADP+ 1-oxoreductase (EC 1.1.1.363, 1.1.1.49), encoded by WP_056437541.1. KEGG R02736; MetaNetX MNXR191105.
- D-Glucose 6-phosphate + Nicotinamide adenine dinucleotide phosphate ⇌ 6-phospho-D-glucono-1,5-lactone + H+ + Nicotinamide adenine dinucleotide phosphate - reduced in the cytosol. Glucose 6-phosphate dehydrogenase (EC 1.1.1.363, 1.1.1.49), encoded by WP_056437541.1. Rhea 15841, 15842; KEGG R00835; MetaNetX MNXR192434.
- 5-Dehydro-D-gluconate + H+ + Nicotinamide adenine dinucleotide - reduced ⇌ L-Idonate + Nicotinamide adenine dinucleotide in the cytosol. L-idonate 5-dehydrogenase (EC 1.1.1.264, 1.1.1.366), no gene assigned. Rhea 21172, 21173; KEGG R05683; MetaNetX MNXR100801.
- ATP + D-Ribulose → ADP + H+ + D-Ribulose 5-phosphate in the cytosol. D-ribulokinase (reversible), no gene assigned. Rhea 17601, 17602; MetaNetX MNXR146238.
- ATP + D-Xylulose → ADP + H+ + D-Xylulose 5-phosphate in the cytosol. Xylulokinase (EC 2.7.1.17), encoded by WP_056437390.1. Rhea 10964, 10965; MetaNetX MNXR146759.
- Alpha-D-Ribose 1-phosphate ⇌ Alpha-D-Ribose 5-phosphate in the cytosol. Phosphopentomutase (EC 5.4.2, 5.4.2.2, 5.4.2.7), encoded by WP_055976742.1. Rhea 18793, 18794; KEGG R01057; MetaNetX MNXR189820.
- ATP + Alpha-D-Ribose 5-phosphate ⇌ AMP + H+ + 5-Phospho-alpha-D-ribose 1-diphosphate in the cytosol. Phosphoribosylpyrophosphate synthetase (EC 2.7.6.1), encoded by WP_055974200.1. Rhea 15609, 15610; KEGG R01049; MetaNetX MNXR189826.

Subsystem: Pentose phosphate pathway